Lactobacillus odoratitofui DSM 19909 = JCM 15043 (Tjmoutinho/Lactobacillus): Porphyrin and chlorophyll metabolism
Organism: Secundilactobacillus odoratitofui DSM 19909 = JCM 15043
27 reactions and 4 genes.
The model file names no subsystems; reactions are grouped by the subsystem or pathway that their identifiers have in BiGG, VMH, KEGG or MetaCyc, so a group may be only a fragment of its pathway.

1. precorrin-8X methylmutase, EC 5.4.1.2, 5.4.99.60
   2 H+ + Cobalt-precorrin 8 <=> Cobyrinate  (cytosol)
   Genes: 1423776_._4_._peg_._1797

2. cobyrinate:L-glutamine amido-ligase (ADP-forming), EC 6.3.5.11
   2 H2O + 2 ATP + 2 L-Glutamine + Cobyrinate <=> 2 ADP + 2 Phosphate + 2 L-Glutamate + 2 H+ + Cob(II)yrinate diamide  (cytosol)
   Genes: 1423776_._4_._peg_._781

3. L-Glutamate:tRNA(Glu) ligase (AMP-forming), EC 6.1.1.17, 6.1.1.24
   ATP + L-Glutamate + tRNA-Glu => PPi + AMP + H+ + L-Glutamyl-tRNA-Glu  (cytosol)
   Genes: 1423776_._4_._peg_._76

4. adenosylcobyric acid synthase (glutamine-hydrolysing), EC 6.3.5.10
   4 ADP + 4 Phosphate + 4 L-Glutamate + 4 H+ + Adenosylcobyric acid => 4 H2O + 4 ATP + 4 L-Glutamine + Adenosyl cobyrinate diamide  (cytosol)

5. ATP:cob(I)yrinic acid-a,c-diamide Cobeta-adenosyltransferase, EC 2.5.1.17
   Triphosphate + Adenosyl cobyrinate diamide => ATP + H+ + Cob(I)yrinate diamide  (cytosol)

6. Precorrin 8X 11,12-methylmutase, EC 5.4.1.2, 5.4.99.61
   3 H+ + Precorrin 8 <=> Hydrogenobyrinate  (cytosol)
   Genes: 1423776_._4_._peg_._1797

7. Nicotinate-nucleotide:dimethylbenzimidazole phospho-D-ribosyltransferase, EC 2.4.2.21
   Nicotinate ribonucleotide + Dimethylbenzimidazole => H+ + Niacin + alpha-Ribazole 5'-phosphate  (cytosol)

8. alpha-ribazole 5-phosphate phosphatase, EC 3.1.3.73
   H2O + alpha-Ribazole 5'-phosphate => Phosphate + alpha-Ribazole  (cytosol)

9. Adenosylcobalamin 5'-phosphate synthase, EC 2.7.8.26
   alpha-Ribazole + Adenosylcobinamide-GDP => H+ + GMP + Calomide  (cytosol)

10. precorrin-6A reductase, EC 1.3.1.54
   NADP + Cobalt-precorrin 6B => NADPH + H+ + Cobalt-precorrin 6  (cytosol)

11. protoheme ferro-lyase (protoporphyrin-forming), EC 4.99.1.1
   Heme + 2 H+ => Protoporphyrin + Fe2+  (cytosol)

12. Protoporphyrinogen-IX:oxygen oxidoreductase, EC 1.3.3.4
   6 H2O + 2 Protoporphyrin => 3 O2 + 2 ProtoporphyrinogenIX  (cytosol)

13. Coproporphyrinogen:oxygen oxidoreductase(decarboxylating), EC 1.3.3.3
   2 H2O + 2 CO2 + ProtoporphyrinogenIX => O2 + 2 H+ + CoproporphyrinogenIII  (cytosol)

14. Uroporphyrinogen-III carboxy-lyase, EC 4.1.1.37
   4 CO2 + CoproporphyrinogenIII => 4 H+ + UroporphyrinogenIII  (cytosol)

15. S-Adenosyl-L-methionine:uroporphyrin-III C-methyltransferase, EC 2.1.1.107
   2 S-Adenosyl-L-methionine + UroporphyrinogenIII => 2 S-Adenosyl-homocysteine + H+ + Precorrin 2  (cytosol)

16. cobalt-precorrin-4 methyltransferase, EC 2.1.1.133
   S-Adenosyl-homocysteine + H+ + Cobalt-precorrin 5 => S-Adenosyl-L-methionine + Cobalt-precorrin 4  (cytosol)

17. precorrin-3B C17-methyltransferase, EC 2.1.1.131
   S-Adenosyl-homocysteine + Cobalt-precorrin 4 => S-Adenosyl-L-methionine + Cobalt-precorrin 3  (cytosol)

18. S-Adenosyl-L-methionine:uroporphyrin-III C-methyltransferase, EC 1.3.1.76
   NAD + Precorrin 2 => NADH + 2 H+ + Sirohydrochlorin  (cytosol)

19. S-Adenosyl-L-methionine:uroporphyrin-III C-methyltransferase, EC 4.99.1.4
   Sirohydrochlorin + Fe2+ => 2 H+ + Siroheme  (cytosol)

20. sirohydrochlorin cobalt-lyase, EC 4.99.1.3
   2 H+ + Cobalt-precorrin 2 => Co2+ + Sirohydrochlorin  (cytosol)

21. ATP:cobinamide Cobeta-adenosyltransferase, EC 2.5.1.17
   ATP + H+ + Cobinamide => Triphosphate + Adenosyl cobinamide  (cytosol)

22. Adenosyl cobinamide kinase, EC 2.7.1.156
   ATP + Adenosyl cobinamide <=> ADP + H+ + Adenosyl cobinamide phosphate  (cytosol)
   Genes: 1423776_._4_._peg_._115

23. rxn04413, EC 2.7.1.156
   GTP + Adenosyl cobinamide <=> GDP + H+ + Adenosyl cobinamide phosphate  (cytosol)
   Genes: 1423776_._4_._peg_._115

24. adenosylcobyric acid:(R)-1-aminopropan-2-yl phosphate ligase, EC 6.3.1.10
   ADP + Phosphate + H+ + Adenosyl cobinamide phosphate => ATP + (R)-1-Aminopropan-2-yl phosphate + Adenosylcobyric acid  (cytosol)

25. L-threonine-O-3-phosphate carboxy-lyase, EC 4.1.1.81
   CO2 + (R)-1-Aminopropan-2-yl phosphate => H+ + L-Threonine phosphate  (cytosol)

26. ATP:L-threonine O-phosphotransferase, EC 2.7.1.-, 2.7.1.177
   ADP + H+ + L-Threonine phosphate => ATP + L-Threonine  (cytosol)

27. Adenosyl cobinamide phosphate guanyltransferase, EC 2.7.7.62
   GTP + Adenosyl cobinamide phosphate => PPi + H+ + Adenosylcobinamide-GDP  (cytosol)